AGORA2 Streptococcus agalactiae CCUG 44110: Pentose and glucuronate interconversions
Organism: Streptococcus agalactiae CCUG 44110
18 reactions and 23 genes.

- D-Arabinonate <-> 2-Dehydro-3-deoxy-D-xylonate + H2O in the cytosol. D-Arabinonate hydro-lyase, encoded by WP_001270883.1.
- L-arabinitol + NADP+ <-> L-arabinose + H+ + NADPH in the cytosol. L-arabinitol:NADP oxidoreductase (EC 1.1.1.21), encoded by SAG0072_RS113865.
- L-arabinose <-> L-Ribulose in the cytosol. L-arabinose isomerase (EC 5.3.1.4), encoded by WP_001294263.1 or SAG0072_RS114805 or SAG0072_RS114635.
- 2-Deoxy-D-gluconate + NAD+ <-> 3-Dehydro-2-deoxy-D-gluconate + H+ + NADH in the cytosol. 2-deoxy-D-gluconate 3-dehydrogenase, encoded by SAG0072_RS118490.
- D-gluconate + NAD+ <-> 5-Dehydro-D-gluconate + H+ + NADH in the cytosol. D-Gluconate:NAD+ 5-oxidoreductase, encoded by WP_000139169.1.
- ATP + D-Galacturonate <-> ADP + D-Galacturonate 1-phosphate in the cytosol. ATP:D-galacturonate 1-phosphotransferase, encoded by WP_001227821.1.
- D-glucuronate <-> D-Fructuronate in the cytosol. glucuronate isomerase (D-glucuronate) (EC 5.3.1.12), encoded by WP_000143781.1 or SAG0072_RS112600.
- D-Mannonate + NAD+ <-> D-Fructuronate + H+ + NADH in the cytosol. Mannonate oxidoreductase (EC 1.1.1.57), encoded by SAG0072_RS112610.
- D-Galacturonate <-> D-Tagaturonate in the cytosol. glucuronate isomerase (D-galacturonate) (EC 5.3.1.12), encoded by WP_000143781.1 or SAG0072_RS112600.
- D-Mannonate -> 2-Dehydro-3-deoxy-D-gluconate + H2O in the cytosol. D-mannonate hydrolyase (EC 4.2.1.8), encoded by SAG0072_RS112605 or WP_000426044.1.
- 2-Dehydro-3-deoxy-D-gluconate + ATP -> 2-Dehydro-3-deoxy-D-gluconate 6-phosphate + ADP + H+ in the cytosol. 2-dehydro-3-deoxygluconokinase (EC 2.7.1.178, 2.7.1.45), encoded by (SAG0072_RS112580 or SAG0072_RS118500) or SAG0072_RS111865.
- 2-Dehydro-3-deoxy-D-gluconate + NAD+ <-> 2,5-Diketo-3-deoxy-D-gluconate + H+ + NADH in the cytosol. 2-deoxy-D-gluconate 3-dehydrogenase, encoded by SAG0072_RS118490.
- L-Ribulose 5-phosphate <-> L-Xylulose 5-phosphate in the cytosol. L-ribulose-5-phosphate 3-epimerase (EC 5.1.3.22, 5.-.-.-), encoded by 1105264.3.608_38.peg.
- L-Ribulose 5-phosphate <-> D-xylulose 5-phosphate(2-) in the cytosol. L-ribulose-phosphate 4-epimerase (EC 5.1.3.4), encoded by SAG0072_RS118285 or WP_001129982.1.
- L-Xylulose 1-phosphate -> Dihydroxyacetone phosphate + glycolaldehyde in the cytosol. Rhamnulose-1-phosphate aldolase (xylulose-1-phosphate) (EC 4.1.2.19), encoded by SAG0072_RS118230.
- Undecaprenyl phosphate + UDP-D-galactose(2-) <-> alpha-D-Galactosyl-diphosphoundecaprenol + UMP in the cytosol. UDP galactose:undecaprenyl-phosphate galactose phosphotransferase, encoded by SAG0072_RS116335.
- UDPglucose <-> H2O + UDP-4-dehydro-6-deoxy-D-glucose in the cytosol. UDP-glucose 4,6-hydro-lyase (UDP-4-dehydro-6-deoxy-D-glucose-forming), encoded by SAG0072_RS112605 or WP_000426044.1.
- aldehydo-D-xylose <-> D-xylulose in the cytosol. xylose isomerase (EC 5.3.1.5), encoded by QOR44_RS02235 [WP_000148892.1] or SAG0072_RS119190.